Path2Models BMID000000140913: Tetracycline biosynthesis
Organism: Francisella tularensis subsp. tularensis TIGB03
1 reaction and 4 genes.
The model assigns no subsystems; reactions are grouped by the KEGG pathway of their KEGG reaction, so a group may be only a fragment of its pathway. Arrows are two-way because the pipeline did not curate directions.

reaction | equation | compartment | EC | gene rule | PMID
Acetyl-CoA:carbon-dioxide ligase (ADP-forming) | H(+) + malonyl-CoA(5-) + ADP + phosphate <=> acetyl-CoA(4-) + ATP + bicarbonate | intracellular | 6.4.1.2 | FTU_0429 or FTU_0523 or FTU_0524 or FTU_1513 | -

Genes: FTU_0429, FTU_0523, FTU_0524, FTU_1513